# Protein export - Anabaena sp. YBS01
KEGG pathway ann03060
Organism: Anabaena sp. YBS01 (Prokaryotes > Bacteria > Cyanobacteriota > Anabaena)
Genes are placed on KEGG's reference pathway by orthology. The organism may not use every step.
Only part of this genome's gene assignments is listed here.
Class: Genetic Information Processing > Folding, sorting and degradation

The protein export is the active transport of proteins from the cytoplasm to the exterior of the cell, or to the periplasmic compartment in Gram-negative bacteria. The sec dependent pathway is the general protein export system that transports newly synthesized proteins into or across the cell membrane. The translocation channel is formed from a conserved trimeric membrane protein complex, called the Sec61/SecY complex. The twin-arginine translocation (Tat) pathway is another protein transport system that transports folded proteins in bacteria, archaea, and chloroplasts. Many Tat systems comprise three functionally different membrane proteins, TatA, TatB, and TatC, but TatA and TatE seem to have overlapping functions, with TatA having by far the more important role.

## Genes
  ffs (EH233_04140): signal recognition particle 4.5S RNA [K01983]
  secA (EH233_08220): preprotein translocase subunit SecA [K03070; EC 7.4.2.8]
  secD (EH233_05270): protein translocase subunit SecD [K03072]
  secE (EH233_18865): preprotein translocase subunit SecE [K03073]
  secF (EH233_05265): protein translocase subunit SecF [K03074]
  secG (EH233_04705): preprotein translocase subunit SecG [K03075]
  secY (EH233_04790): preprotein translocase subunit SecY [K03076]
  lepB (EH233_02715): signal peptidase I [K03100; EC 3.4.21.89]
  lepB (EH233_20740): signal peptidase I [K03100; EC 3.4.21.89]
  EH233_23470: signal recognition particle protein [K03106; EC 3.6.5.4]
  ftsY (EH233_19555): signal recognition particle-docking protein FtsY [K03110]
  EH233_03975: TatA/E family twin arginine-targeting protein translocase [K03116]
  tatA (EH233_07515): twin-arginine translocase TatA/TatE family subunit [K03116]
  tatC (EH233_06040): twin-arginine translocase subunit TatC [K03118]
  yidC (EH233_11425): membrane protein insertase YidC [K03217]
